Transport in an organism or community that the file does not name (part 2 of 2)
Subsystem of SRR9220337.asm1 (Gibbons-Lab/2021_microbiome_course_data), a genome-scale metabolic model of an organism or community that the file does not name. It holds 231 reactions and 260 genes.
The model file names no subsystems; reactions are grouped by the subsystem or pathway that their identifiers have in BiGG, VMH, KEGG or MetaCyc, so a group may be only a fragment of its pathway.

119. Lipoate transport via proton symport
   H+ [extracellular space] + Lipoate [extracellular space] -> H+ [cytosol] + Lipoate [cytosol]
   Genes: k141_688_30

120. Laminoribiose transport via ABC-transporter
   ATP [cytosol] + H2O [cytosol] + Laminaribiose [extracellular space] -> ADP [cytosol] + H+ [cytosol] + Laminaribiose [cytosol] + Phosphate [cytosol]
   Genes: (k141_338_123 and k141_338_71) or (k141_248_22 and k141_248_23 and k141_248_24)

121. Tripeptide transport
   ATP [cytosol] + H2O [cytosol] + Lysine-glutamine-glycine tripeptide [extracellular space] -> ADP [cytosol] + H+ [cytosol] + Lysine-glutamine-glycine tripeptide [cytosol] + Phosphate [cytosol]
   Genes: k141_693_57

122. L lysine transport out via proton antiport reversible
   H+ [extracellular space] + L-Lysine [cytosol] -> H+ [cytosol] + L-Lysine [extracellular space]
   Genes: k141_647_25 or k141_687_59

123. MALTHPabc
   ATP [cytosol] + H2O [cytosol] + Maltoheptaose [extracellular space] -> ADP [cytosol] + H+ [cytosol] + Maltoheptaose [cytosol] + Phosphate [cytosol]
   Genes: k141_229_2 and k141_229_8

124. Maltohexaose transport via ABC system
   ATP [cytosol] + H2O [cytosol] + Maltohexaose [extracellular space] -> ADP [cytosol] + H+ [cytosol] + Maltohexaose [cytosol] + Phosphate [cytosol]
   Genes: k141_229_2 and k141_248_22 and k141_248_23

125. Maltotriose transport via ABC system, EC 3.6.3
   ATP [cytosol] + H2O [cytosol] + Maltotriose [extracellular space] -> ADP [cytosol] + H+ [cytosol] + Maltotriose [cytosol] + Phosphate [cytosol]
   Genes: (k141_248_22 and k141_248_24) or (k141_229_2 and k141_248_22 and k141_248_23) or (k141_248_22 and k141_248_23 and k141_248_24)

126. Maltose transport via ABC system, EC 3.6.3.19
   ATP [cytosol] + H2O [cytosol] + Maltose [extracellular space] -> ADP [cytosol] + H+ [cytosol] + Maltose [cytosol] + Phosphate [cytosol]
   Genes: k141_229_2 or k141_229_8 or k141_248_22 or (k141_229_2 and k141_229_8) or (k141_248_22 and k141_248_23) or (k141_248_22 and k141_248_24) or (k141_248_23 and k141_744_32) or (k141_248_22 and k141_248_23 and k141_248_24) or (k141_248_22 and k141_744_31 and k141_744_33)

127. Maltose transport via PEP:Pyr PTS
   Maltose [extracellular space] + Phosphoenolpyruvate [cytosol] -> Maltose 6'-phosphate [cytosol] + Pyruvate [cytosol]
   Genes: (k141_285_38 and k141_466_284) or (k141_466_285 and k141_795_1) or (k141_466_284 and k141_693_43 and k141_722_35)

128. L malate reversible transport via proton symport
   H+ [extracellular space] + L-Malate [extracellular space] -> H+ [cytosol] + L-Malate [cytosol]
   Genes: k141_19_59 or k141_558_4 or k141_642_32 or k141_662_4

129. Namalate symporter
   L-Malate [extracellular space] + Sodium [extracellular space] -> L-Malate [cytosol] + Sodium [cytosol]
   Genes: k141_642_32

130. Na+/malate symporter
   L-Malate [extracellular space] + Sodium [extracellular space] -> L-Malate [periplasm] + Sodium [periplasm]
   Genes: k141_19_59

131. D-mannose transport via PEP:Pyr PTS
   D-Mannose [extracellular space] + Phosphoenolpyruvate [cytosol] -> D-Mannose 6-phosphate [cytosol] + Pyruvate [cytosol]
   Genes: k141_196_6 or (k141_113_90 and k141_196_8) or (k141_113_90 and k141_466_284) or (k141_113_91 and k141_466_284) or (k141_113_92 and k141_466_284) or (k141_29_70 and k141_29_71) or (k141_466_284 and k141_524_57) or (k141_268_3 and k141_268_4 and k141_525_3) or (k141_289_64 and k141_29_70 and k141_29_71) or (k141_466_284 and k141_524_57 and k141_722_35) or (k141_113_90 and k141_113_92 and k141_196_8 and k141_525_3) or (k141_196_9 and k141_268_3 and k141_268_4 and k141_525_4)

132. Melibiose transport via ABC system (import)
   ATP [cytosol] + H2O [cytosol] + Melibiose [extracellular space] -> ADP [cytosol] + H+ [cytosol] + Melibiose [cytosol] + Phosphate [cytosol]
   Genes: k141_248_22 and k141_248_23 and k141_248_24

133. D-methionine transport via ABC system
   ATP [cytosol] + H2O [cytosol] + D-Methionine [extracellular space] -> ADP [cytosol] + H+ [cytosol] + D-Methionine [cytosol] + Phosphate [cytosol]
   Genes: (k141_624_179 and k141_624_180) or (k141_285_60 and k141_624_179 and k141_624_180) or (k141_466_127 and k141_466_23 and k141_635_2) or (k141_624_178 and k141_624_179 and k141_624_180)

134. L-Methionine S-oxide transport via ABC system
   ATP [cytosol] + H2O [cytosol] + L-Methionine Sulfoxide [extracellular space] -> ADP [cytosol] + H+ [cytosol] + L-Methionine Sulfoxide [cytosol] + Phosphate [cytosol]
   Genes: k141_624_179 or (k141_624_178 and k141_624_179)

135. L-Methionine R-oxide transport via ABC system
   ATP [cytosol] + H2O [cytosol] + L-methionine-R-sulfoxide [extracellular space] -> ADP [cytosol] + H+ [cytosol] + L-methionine-R-sulfoxide [cytosol] + Phosphate [cytosol]
   Genes: k141_624_179 or (k141_624_178 and k141_624_179)

136. L methionine R oxide transport via ABC system
   ATP [cytosol] + H2O [cytosol] + L methionine R oxide [extracellular space] -> ADP [cytosol] + H+ [cytosol] + L methionine R oxide [cytosol] + Phosphate [cytosol]
   Genes: (k141_466_127 and k141_466_23 and k141_635_2) or (k141_624_178 and k141_624_179 and k141_624_180)

137. L methionine S oxide transport via ABC system
   ATP [cytosol] + H2O [cytosol] + L Methionine S oxide [extracellular space] -> ADP [cytosol] + H+ [cytosol] + L Methionine S oxide [cytosol] + Phosphate [cytosol]
   Genes: (k141_466_127 and k141_466_23 and k141_635_2) or (k141_624_178 and k141_624_179 and k141_624_180)

138. L-methionine transport via ABC system
   ATP [cytosol] + H2O [cytosol] + L-Methionine [extracellular space] -> ADP [cytosol] + H+ [cytosol] + L-Methionine [cytosol] + Phosphate [cytosol]
   Genes: k141_16_12 or k141_624_179 or k141_635_1 or k141_635_2 or k141_644_26 or (k141_624_178 and k141_624_179) or (k141_624_179 and k141_624_180) or (k141_285_60 and k141_624_179 and k141_624_180) or (k141_466_127 and k141_466_23 and k141_635_2) or (k141_624_178 and k141_624_179 and k141_624_180)

139. Mannitol transport via PEP:Pyr PTS
   D-Mannitol [extracellular space] + Phosphoenolpyruvate [cytosol] -> D-Mannitol 1-phosphate [cytosol] + Pyruvate [cytosol]
   Genes: (k141_260_8 and k141_466_284) or (k141_260_8 and k141_557_1) or (k141_105_4 and k141_260_8 and k141_466_284 and k141_557_1)

140. Methanesulfonate transport via ABC system
   ATP [cytosol] + H2O [cytosol] + Methanesulfonate [extracellular space] -> ADP [cytosol] + H+ [cytosol] + Methanesulfonate [cytosol] + Phosphate [cytosol]
   Genes: k141_655_134 and k141_678_43

141. NADH: quinone oxidoreductas, NQR-type
   4 H+ [cytosol] + Sodium [cytosol] + Nicotinamide adenine dinucleotide - reduced [cytosol] + Ubiquinone-8 [cytosol] -> 3 H+ [periplasm] + Sodium [periplasm] + Nicotinamide adenine dinucleotide [cytosol] + Ubiquinol-8 [cytosol]
   Genes: k141_693_54

142. Sodium proton antiporter (H:NA is 2)
   2 H+ [extracellular space] + Sodium [cytosol] -> 2 H+ [cytosol] + Sodium [extracellular space]
   Genes: k141_103_13 or k141_466_97 or (k141_103_13 and k141_368_1)

143. Nitrate transport in via proton symport
   H+ [extracellular space] + Nitrate [extracellular space] -> H+ [cytosol] + Nitrate [cytosol]
   Genes: k141_232_97 or k141_338_54

144. Octadecanoate transport via proton symport
   H+ [periplasm] + Octadecanoate (n-C18:0) [periplasm] -> H+ [cytosol] + Octadecanoate (n-C18:0) [cytosol]
   Genes: k141_466_165

145. Octadecenoate transport via proton symport
   H+ [periplasm] + Octadecenoate (n-C18:1) [periplasm] -> H+ [cytosol] + Octadecenoate (n-C18:1) [cytosol]
   Genes: k141_466_165

146. L phenylalanine reversible transport via proton symport
   H+ [extracellular space] + L-Phenylalanine [extracellular space] -> H+ [cytosol] + L-Phenylalanine [cytosol]
   Genes: k141_558_80 or k141_624_92

147. PIMEtr
   Pimelate [extracellular space] -> Pimelate [cytosol]

148. Phosphate transport via ABC system, EC 3.6.3.27
   ATP [cytosol] + H2O [cytosol] + Phosphate [extracellular space] -> ADP [cytosol] + H+ [cytosol] + 2 Phosphate [cytosol]
   Genes: k141_286_9 or k141_293_16 or k141_689_29 or k141_689_30 or k141_689_31 or (k141_293_16 and k141_689_31) or (k141_644_27 and k141_689_31) or (k141_689_29 and k141_689_31) or (k141_689_30 and k141_689_31) or (k141_293_17 and k141_689_29 and k141_689_31) or (k141_689_29 and k141_689_30 and k141_689_31)

149. Phosphate transport in/out via three Na+ symporter
   3 Sodium [extracellular space] + Phosphate [extracellular space] -> 3 Sodium [cytosol] + Phosphate [cytosol]
   Genes: k141_688_59

150. Diphosphate transport in via ABC system
   ATP [cytosol] + H2O [cytosol] + Diphosphate [extracellular space] -> ADP [cytosol] + H+ [cytosol] + Phosphate [cytosol] + Diphosphate [cytosol]
   Genes: k141_293_16 and k141_689_31

151. Diphosphate transporter,
   H+ [extracellular space] + Diphosphate [extracellular space] -> H+ [cytosol] + Diphosphate [cytosol]
   Genes: k141_286_9

152. Tripeptide Opp3 transport
   ATP [cytosol] + H2O [cytosol] + Proline-histidine-glutamine tripeptide [extracellular space] -> ADP [cytosol] + H+ [cytosol] + Phosphate [cytosol] + Proline-histidine-glutamine tripeptide [cytosol]
   Genes: k141_338_71 and k141_338_72 and k141_338_73 and k141_338_74 and k141_644_48

153. L-proline transport via ABC system
   ATP [cytosol] + H2O [cytosol] + L-Proline [extracellular space] -> ADP [cytosol] + H+ [cytosol] + Phosphate [cytosol] + L-Proline [cytosol]
   Genes: k141_16_12 or k141_524_20 or k141_578_118 or k141_635_1 or k141_635_2 or k141_644_26 or (k141_518_19 and k141_518_20) or (k141_524_19 and k141_524_20)

154. Putrescine transport via ABC system, EC 3.6.3.31
   ATP [cytosol] + H2O [cytosol] + Putrescine [extracellular space] -> ADP [cytosol] + H+ [cytosol] + Phosphate [cytosol] + Putrescine [cytosol]
   Genes: k141_631_10 or k141_655_56 or k141_722_12 or (k141_722_12 and k141_722_14 and k141_722_15) or (k141_655_55 and k141_722_12 and k141_722_13 and k141_722_14) or (k141_655_56 and k141_655_57 and k141_655_58 and k141_722_15) or (k141_655_57 and k141_722_12 and k141_722_14 and k141_722_15)

155. Agmatine/putrescine antiporter (periplasm)
   Agmatine [periplasm] + Putrescine [cytosol] <-> Agmatine [cytosol] + Putrescine [periplasm]
   Genes: k141_407_7

156. Riboflavin transport in via proton symport
   H+ [extracellular space] + Riboflavin C17H20N4O6 [extracellular space] -> H+ [cytosol] + Riboflavin C17H20N4O6 [cytosol]
   Genes: k141_363_5

157. L-rhamnose transport (ATP-dependent)
   ATP [cytosol] + H2O [cytosol] + L-Rhamnose [extracellular space] -> ADP [cytosol] + H+ [cytosol] + Phosphate [cytosol] + L-Rhamnose [cytosol]
   Genes: k141_338_73 and k141_73_55 and k141_73_56

158. Salicin transport via PEP:Pyr PTS
   Phosphoenolpyruvate [cytosol] + Salicin [extracellular space] -> Pyruvate [cytosol] + Salicin 6-phosphate [cytosol]
   Genes: k141_466_284 or (k141_466_284 and k141_518_51)

159. Tripeptide transport
   ATP [cytosol] + H2O [cytosol] + Serine-glutamine-glycine tripeptide [extracellular space] -> ADP [cytosol] + H+ [cytosol] + Phosphate [cytosol] + Serine-glutamine-glycine tripeptide [cytosol]
   Genes: k141_693_57 or (k141_338_71 and k141_338_72 and k141_338_73 and k141_338_74 and k141_644_48)

160. L-serine transport via ABC system (periplasm)
   ATP [cytosol] + H2O [cytosol] + L-Serine [periplasm] -> ADP [cytosol] + H+ [cytosol] + Phosphate [cytosol] + L-Serine [cytosol]
   Genes: k141_744_27 and k141_744_28 and k141_744_29

161. L serine reversible transport via proton symport
   H+ [extracellular space] + L-Serine [extracellular space] -> H+ [cytosol] + L-Serine [cytosol]
   Genes: k141_524_46 or k141_551_35 or k141_558_80 or k141_647_54

162. SKMt2
   H+ [extracellular space] + Shikimate [extracellular space] -> H+ [cytosol] + Shikimate [cytosol]
   Genes: k141_662_9

163. Siderophore Mediated Iron Acquisition: Staphyloferrin A transport via ABC
   ATP [cytosol] + H2O [cytosol] + Iron bound extracellular staphyloferrin B [extracellular space] -> ADP [cytosol] + Fe2+ [cytosol] + H+ [cytosol] + Phosphate [cytosol] + Staphyloferrin B [cytosol]
   Genes: k141_642_7 and k141_642_9 and k141_710_2

164. STFRNBt
   Staphyloferrin B [cytosol] -> Staphyloferrin B [extracellular space]

165. Siderophore Mediated Iron Acquisition: Staphyloferrin B transport via ABC
   ATP [cytosol] + H2O [cytosol] + Iron bound extracellular staphyloferrin A [extracellular space] -> ADP [cytosol] + Fe2+ [cytosol] + H+ [cytosol] + Phosphate [cytosol] + Staphyloferrin A [cytosol]
   Genes: k141_35_1 and k141_484_2 and k141_642_7 and k141_710_2

166. Siderophore Mediated Iron Acquisition: Staphyloferrin A export
   ATP [cytosol] + H2O [cytosol] + Staphyloferrin A [cytosol] -> ADP [cytosol] + H+ [cytosol] + Phosphate [cytosol] + Staphyloferrin A [extracellular space]
   Genes: k141_642_7 and k141_642_9 and k141_710_2

167. Sulfate transport in via proton symport
   H+ [extracellular space] + Sulfate [extracellular space] -> H+ [cytosol] + Sulfate [cytosol]
   Genes: k141_338_35

168. Spermidine transport via ABC system, EC 3.6.3.31
   ATP [cytosol] + H2O [cytosol] + Spermidine [extracellular space] -> ADP [cytosol] + H+ [cytosol] + Phosphate [cytosol] + Spermidine [cytosol]
   Genes: k141_722_12 or k141_722_14 or (k141_722_12 and k141_722_14 and k141_722_15) or (k141_655_55 and k141_722_12 and k141_722_13 and k141_722_14) or (k141_655_56 and k141_655_57 and k141_655_58 and k141_722_15) or (k141_655_57 and k141_722_12 and k141_722_14 and k141_722_15)

169. Sucrose ABC transporter (periplasm)
   ATP [cytosol] + H2O [cytosol] + Sucrose [periplasm] -> ADP [cytosol] + H+ [cytosol] + Phosphate [cytosol] + Sucrose [cytosol]
   Genes: k141_229_2 and k141_248_23

170. Sucrose transport via PEP:Pyr PTS
   Phosphoenolpyruvate [cytosol] + Sucrose [extracellular space] -> Pyruvate [cytosol] + Sucrose 6-phosphate [cytosol]
   Genes: k141_466_284 or k141_558_108 or (k141_466_284 and k141_466_296) or (k141_466_284 and k141_558_108)

171. Sulfoacetate transport via ABC system
   ATP [cytosol] + H2O [cytosol] + Sulfoacetate [extracellular space] -> ADP [cytosol] + H+ [cytosol] + Phosphate [cytosol] + Sulfoacetate [cytosol]
   Genes: k141_655_134 and k141_678_43

172. Sulfate transport via ABC system, EC 3.6.3.25
   ATP [cytosol] + H2O [cytosol] + Sulfate [extracellular space] -> ADP [cytosol] + H+ [cytosol] + Phosphate [cytosol] + Sulfate [cytosol]
   Genes: k141_466_289 or (k141_19_53 and k141_19_54) or (k141_19_53 and k141_624_49) or (k141_19_54 and k141_466_290) or (k141_466_290 and k141_624_49) or (k141_29_38 and k141_466_289 and k141_466_290 and k141_466_291)

173. Sulfur diffusion
   Sulfur [extracellular space] <-> Sulfur [cytosol]
   Genes: none (spontaneous)

174. Tartrate/succinate antiporter
   Succinate [cytosol] + L-tartrate [extracellular space] <-> Succinate [extracellular space] + L-tartrate [cytosol]
   Genes: k141_688_68

175. Taurine transport via ABC system, EC 3.6.3.36
   ATP [cytosol] + H2O [cytosol] + Taurine [extracellular space] -> ADP [cytosol] + H+ [cytosol] + Phosphate [cytosol] + Taurine [cytosol]
   Genes: k141_678_42 or k141_678_43 or k141_678_44 or (k141_655_134 and k141_678_43) or (k141_655_133 and k141_655_134 and k141_655_136)

176. Thymidine transport in via proton symport
   H+ [extracellular space] + Thymidine [extracellular space] -> H+ [cytosol] + Thymidine [cytosol]
   Genes: k141_466_270 or k141_524_51 or k141_524_54

177. Thiamine transport via ABC system
   ATP [cytosol] + H2O [cytosol] + Thiamin [extracellular space] -> ADP [cytosol] + H+ [cytosol] + Phosphate [cytosol] + Thiamin [cytosol]
   Genes: k141_644_37

178. L threonine reversible transport via proton symport
   H+ [extracellular space] + L-Threonine [extracellular space] -> H+ [cytosol] + L-Threonine [cytosol]
   Genes: k141_558_80

179. Trehalose  transport via ABC system
   ATP [cytosol] + H2O [cytosol] + Trehalose [extracellular space] -> ADP [cytosol] + H+ [cytosol] + Phosphate [cytosol] + Trehalose [cytosol]
   Genes: (k141_229_2 and k141_229_8) or (k141_248_22 and k141_248_24)

180. Trehalose transport via PEP:Pyr PTS, EC 2.7.1.69
   Phosphoenolpyruvate [cytosol] + Trehalose [extracellular space] -> Pyruvate [cytosol] + Alpha,alpha'-Trehalose 6-phosphate [cytosol]
   Genes: (k141_466_284 and k141_518_51) or (k141_466_284 and k141_558_108) or (k141_693_43 and k141_722_35)

181. L tryptophan reversible transport via proton symport
   H+ [extracellular space] + L-Tryptophan [extracellular space] -> H+ [cytosol] + L-Tryptophan [cytosol]
   Genes: k141_558_80 or k141_624_92

182. Thiosulfate permease
   H+ [extracellular space] + Thiosulfate [extracellular space] -> H+ [cytosol] + Thiosulfate [cytosol]
   Genes: k141_516_6

183. Thiosulfate transport via ABC system, EC 3.6.3.25
   ATP [cytosol] + H2O [cytosol] + Thiosulfate [extracellular space] -> ADP [cytosol] + H+ [cytosol] + Phosphate [cytosol] + Thiosulfate [cytosol]
   Genes: (k141_19_53 and k141_19_54) or (k141_19_53 and k141_624_49) or (k141_19_54 and k141_466_290) or (k141_466_290 and k141_624_49) or (k141_29_38 and k141_466_289 and k141_466_290 and k141_466_291)

184. Tetradecanoate transport via proton symport
   H+ [periplasm] + Tetradecanoate (n-C14:0) [periplasm] -> H+ [cytosol] + Tetradecanoate (n-C14:0) [cytosol]
   Genes: k141_466_166

185. Tetracyline/H+ Antiport
   H+ [extracellular space] + Tetracycline [cytosol] -> H+ [cytosol] + Tetracycline [extracellular space]
   Genes: k141_722_82

186. L tyrosine reversible transport via proton symport
   H+ [extracellular space] + L-Tyrosine [extracellular space] -> H+ [cytosol] + L-Tyrosine [cytosol]
   Genes: k141_558_80 or k141_624_92

187. Urate permease
   H+ [extracellular space] + Urate [extracellular space] -> H+ [cytosol] + Urate [cytosol]
   Genes: k141_687_24

188. Uracil transport in via proton symport
   H+ [extracellular space] + Uracil [extracellular space] -> H+ [cytosol] + Uracil [cytosol]
   Genes: k141_16_69 or k141_232_92 or k141_578_132 or k141_687_24

189. L-valine transport via ABC system
   ATP [cytosol] + H2O [cytosol] + L-Valine [extracellular space] -> ADP [cytosol] + H+ [cytosol] + Phosphate [cytosol] + L-Valine [cytosol]
   Genes: k141_16_12 or k141_635_1 or k141_635_2 or k141_644_26 or (k141_744_26 and k141_744_27 and k141_744_28 and k141_744_29)

190. L valine reversible transport via proton symport
   H+ [extracellular space] + L-Valine [extracellular space] -> H+ [cytosol] + L-Valine [cytosol]
   Genes: k141_103_33 or k141_578_28

191. Xanthine transport in via proton symport
   H+ [extracellular space] + Xanthine [extracellular space] -> H+ [cytosol] + Xanthine [cytosol]
   Genes: k141_285_66 or k141_687_19 or k141_687_24

192. Xylotriose ABC transport
   ATP [cytosol] + H2O [cytosol] + Xylotriose [extracellular space] -> ADP [cytosol] + H+ [cytosol] + Phosphate [cytosol] + Xylotriose [cytosol]
   Genes: k141_338_123

193. Oligo-xylan ABC transport
   ATP [cytosol] + H2O [cytosol] + Xylan (4 backbone units, 1 glcur side chain) [extracellular space] -> ADP [cytosol] + H+ [cytosol] + Phosphate [cytosol] + Xylan (4 backbone units, 1 glcur side chain) [cytosol]
   Genes: k141_338_123 or (k141_338_124 and k141_338_73 and k141_466_3 and k141_73_55 and k141_73_56)

194. Xylobiose ABC transport
   ATP [cytosol] + H2O [cytosol] + Xylobiose [extracellular space] -> ADP [cytosol] + H+ [cytosol] + Phosphate [cytosol] + Xylobiose [cytosol]
   Genes: k141_338_123

195. D-xylose transport via ABC system
   ATP [cytosol] + H2O [cytosol] + D-Xylose [extracellular space] -> ADP [cytosol] + H+ [cytosol] + Phosphate [cytosol] + D-Xylose [cytosol]
   Genes: k141_338_123 or (k141_676_4 and k141_689_7) or (k141_338_124 and k141_338_73 and k141_466_3 and k141_73_55 and k141_73_56)

196. D-xylose transport in via proton symport
   H+ [extracellular space] + D-Xylose [extracellular space] -> H+ [cytosol] + D-Xylose [cytosol]
   Genes: k141_248_21 or k141_630_25

197. Facilitated diffusion
   Folate [extracellular space] -> Folate [cytosol]
   Genes: k141_363_5

198. Acetoin transport via ABC system
   R Acetoin [extracellular space] + ATP [cytosol] + H2O [cytosol] -> R Acetoin [cytosol] + ADP [cytosol] + H+ [cytosol] + Phosphate [cytosol]
   Genes: k141_722_19 or (k141_644_9 and k141_722_19)

199. Acetoin efflux  via ABC system
   R Acetoin [cytosol] + ATP [cytosol] + H2O [cytosol] -> R Acetoin [extracellular space] + ADP [cytosol] + H+ [cytosol] + Phosphate [cytosol]
   Genes: k141_644_9 and k141_722_19

200. Arginineornithine antiporter
   L-Arginine [extracellular space] + L Ornithine [cytosol] <-> L-Arginine [cytosol] + L Ornithine [extracellular space]
   Genes: k141_115_22

201. Ornithine transport in via proton symport
   H+ [extracellular space] + L Ornithine [extracellular space] -> H+ [cytosol] + L Ornithine [cytosol]
   Genes: k141_693_26

202. Cadminum transport out via antiport
   Cadmium [cytosol] + H+ [extracellular space] + Potassium [extracellular space] -> Cadmium [extracellular space] + H+ [cytosol] + Potassium [cytosol]
   Genes: k141_19_41

203. Potassium transport via uniport (facilitated diffusion)
   Potassium [extracellular space] <-> Potassium [cytosol]
   Genes: k141_26_11 or k141_338_78

204. NAKtr
   Potassium [cytosol] + Sodium [extracellular space] -> Potassium [extracellular space] + Sodium [cytosol]
   Genes: k141_578_106

205. Potassium ABC transporter, EC 3.6.3.10, 3.6.3.12
   ATP [cytosol] + H2O [cytosol] + Potassium [extracellular space] -> ADP [cytosol] + H+ [cytosol] + Potassium [cytosol] + Phosphate [cytosol]
   Genes: k141_680_39 or k141_680_40 or (k141_680_39 and k141_680_40) or (k141_680_38 and k141_680_39 and k141_680_40)

206. Ammonium transport out via K+ antiport
   Potassium [cytosol] + Ammonium [extracellular space] -> Potassium [extracellular space] + Ammonium [cytosol]
   Genes: k141_578_80

207. Zinc transport out via antiport
   H+ [extracellular space] + Potassium [extracellular space] + Zinc [cytosol] -> H+ [cytosol] + Potassium [cytosol] + Zinc [extracellular space]
   Genes: k141_19_41

208. Zinc transport via ABC system, EC 3.6.3.5
   ATP [cytosol] + H2O [cytosol] + Zinc [extracellular space] -> ADP [cytosol] + H+ [cytosol] + Phosphate [cytosol] + Zinc [cytosol]
   Genes: k141_113_49 or k141_466_23 or k141_744_14 or (k141_113_48 and k141_113_49) or (k141_113_49 and k141_113_50) or (k141_113_49 and k141_791_12) or (k141_307_16 and k141_744_4 and k141_744_5 and k141_744_6 and k141_744_7)

209. Choline transport via ABC system
   ATP [cytosol] + Choline [extracellular space] + H2O [cytosol] -> ADP [cytosol] + Choline [cytosol] + H+ [cytosol] + Phosphate [cytosol]
   Genes: k141_524_20 or (k141_524_19 and k141_524_20) or (k141_524_20 and k141_524_22) or (k141_518_19 and k141_524_20 and k141_524_21)

210. T00114b
   ATP [cytosol] + Choline [cytosol] + H2O [cytosol] -> ADP [cytosol] + Choline [extracellular space] + H+ [cytosol] + Phosphate [cytosol]
   Genes: k141_524_20

211. Cobalt (Co+2) transport via diffusion (extracellular to cytoplasm)
   Co2+ [cytosol] <-> Co2+ [extracellular space]
   Genes: k141_115_3 or k141_29_35 or k141_647_35

212. Cobalt transport via ABC system
   ATP [cytosol] + Co2+ [extracellular space] + H2O [cytosol] -> ADP [cytosol] + Co2+ [cytosol] + H+ [cytosol] + Phosphate [cytosol]
   Genes: k141_466_34 or k141_644_37 or (k141_363_5 and k141_624_107) or (k141_307_16 and k141_744_4 and k141_744_5 and k141_744_6 and k141_744_7)

213. Copper transport via ABC system, EC 3.6.3.4
   ATP [cytosol] + Copper [extracellular space] + H2O [cytosol] -> ADP [cytosol] + Copper [cytosol] + H+ [cytosol] + Phosphate [cytosol]
   Genes: k141_578_112

214. Copper export via ATPase, EC 3.6.3.4
   ATP [cytosol] + Copper [cytosol] + H2O [cytosol] -> ADP [cytosol] + Copper [extracellular space] + H+ [cytosol] + Phosphate [cytosol]
   Genes: k141_578_112

215. LACLt2
   L-Lactate [extracellular space] <-> L-Lactate [cytosol]
   Genes: k141_285_135

216. L LACt3
   H+ [extracellular space] + L-Lactate [cytosol] -> H+ [cytosol] + L-Lactate [extracellular space]
   Genes: k141_416_24

217. Malate HNa lactate antiporter
   2 H+ [extracellular space] + L-Lactate [cytosol] + L-Malate [extracellular space] + Sodium [cytosol] -> 2 H+ [cytosol] + L-Lactate [extracellular space] + L-Malate [cytosol] + Sodium [extracellular space]
   Genes: k141_368_1

218. Magnesium transport via ABC system, EC 3.6.3.2
   ATP [cytosol] + H2O [cytosol] + Magnesium [extracellular space] -> ADP [cytosol] + H+ [cytosol] + Magnesium [cytosol] + Phosphate [cytosol]
   Genes: k141_558_110

219. Magnesium transport in/out via permease (no H+)
   Magnesium [cytosol] <-> Magnesium [extracellular space]
   Genes: k141_115_3 or k141_29_35 or k141_344_4 or k141_647_35

220. Manganese transport via ABC system, EC 3.6.3.35
   ATP [cytosol] + H2O [cytosol] + Manganese [extracellular space] -> ADP [cytosol] + H+ [cytosol] + Manganese [cytosol] + Phosphate [cytosol]
   Genes: k141_113_49 or k141_417_5 or (k141_113_50 and k141_19_49)

221. T0034b, EC 3.6.3.35
   ATP [cytosol] + H2O [cytosol] + Manganese [cytosol] -> ADP [cytosol] + H+ [cytosol] + Manganese [extracellular space] + Phosphate [cytosol]
   Genes: k141_113_48

222. Manganese transport in via proton symport
   H+ [extracellular space] + Manganese [extracellular space] -> H+ [cytosol] + Manganese [cytosol]
   Genes: k141_466_269

223. Mn2t
   2 H+ [extracellular space] + Manganese [cytosol] -> 2 H+ [cytosol] + Manganese [extracellular space]
   Genes: k141_466_269

224. Molybdate transport via ABC system, EC 3.6.3.29
   ATP [cytosol] + H2O [cytosol] + Molybdate [extracellular space] -> ADP [cytosol] + H+ [cytosol] + Molybdate [cytosol] + Phosphate [cytosol]
   Genes: k141_19_53 or k141_19_54 or (k141_19_52 and k141_19_53) or (k141_19_53 and k141_19_54) or (k141_19_53 and k141_624_49) or (k141_19_53 and k141_685_14) or (k141_19_54 and k141_466_290) or (k141_466_290 and k141_624_49) or (k141_19_52 and k141_19_53 and k141_19_54)

225. T06232b, EC 3.6.3.29
   ATP [cytosol] + H2O [cytosol] + Molybdate [cytosol] -> ADP [cytosol] + H+ [cytosol] + Molybdate [extracellular space] + Phosphate [cytosol]
   Genes: k141_19_53 and k141_685_14

226. Nickel transport via ABC system, EC 3.6.3.24
   ATP [cytosol] + H2O [cytosol] + Nickel [extracellular space] -> ADP [cytosol] + H+ [cytosol] + Nickel [cytosol] + Phosphate [cytosol]
   Genes: k141_624_180 or (k141_338_124 and k141_466_3 and k141_744_5) or (k141_644_50 and k141_744_4 and k141_744_5 and k141_744_7) or (k141_307_16 and k141_744_4 and k141_744_5 and k141_744_6 and k141_744_7)

227. Nickel transport in/out via permease(noH+)
   Nickel [cytosol] <-> Nickel [extracellular space]
   Genes: k141_647_35

228. Nitrite transport in via proton symport, reversible
   H+ [extracellular space] + Nitrite [extracellular space] -> H+ [cytosol] + Nitrite [cytosol]
   Genes: k141_103_30 or k141_232_97 or k141_338_54

229. Nitrite transport out via proton antiport
   H+ [extracellular space] + Nitrite [cytosol] -> H+ [cytosol] + Nitrite [extracellular space]
   Genes: k141_103_30

230. D-ribose transport via ABC system, EC 3.6.3.17
   ATP [cytosol] + H2O [cytosol] + D-Ribose [extracellular space] -> ADP [cytosol] + H+ [cytosol] + Phosphate [cytosol] + D-Ribose [cytosol]
   Genes: k141_229_8 or (k141_229_2 and k141_229_8) or (k141_689_6 and k141_689_7) or (k141_248_22 and k141_744_31 and k141_744_33) or (k141_417_37 and k141_676_4 and k141_73_29) or (k141_689_5 and k141_689_6 and k141_689_7) or (k141_689_5 and k141_689_6 and k141_689_7 and k141_689_8)

231. D ribose transport out via ABC system
   ATP [cytosol] + H2O [cytosol] + D-Ribose [cytosol] -> ADP [cytosol] + H+ [cytosol] + Phosphate [cytosol] + D-Ribose [extracellular space]
   Genes: k141_689_5 and k141_689_6 and k141_689_7 and k141_689_8